DU_145_Zielinski_2017_core (PhysiCelldFBA/dfba_sbml_models): R Group Synthesis
Organism: Homo sapiens
5 reactions.
The model file names no subsystems; reactions are grouped by the subsystem or pathway that their identifiers have in BiGG, VMH, KEGG or MetaCyc, so a group may be only a fragment of its pathway.

- R total Coenzyme A + H2O <-> R total + Coenzyme A + H+ in the cytosol. R group coenzyme a ligase, no gene assigned.
- R total 2 coenzyme A + H2O <-> R total 2 position + Coenzyme A + H+ in the cytosol. R group coenzyme a ligase, no gene assigned.
- R total Coenzyme A <-> Palmitoyl-CoA (n-C16:0CoA) in the cytosol. R group to palmitate conversion, no gene assigned.
- Palmitoyl-CoA (n-C16:0CoA) -> R group 1 Coenzyme A homo sapiens in the cytosol. R group artificial flux, no gene assigned.
- R total 2 coenzyme A <-> Palmitoyl-CoA (n-C16:0CoA) in the cytosol. R group to palmitate conversion, no gene assigned.